# De Novo Triacylglycerol Biosynthesis TG(i-20:0/i-13:0/i-15:0) (SMP0107499, PW108540)

Organism: Rattus norvegicus
Category: Metabolic

## Description
A triglyceride (TG, triacylglycerol, TAG, or triacylglyceride) is an ester derived from glycerol and three fatty acids. Triglycerides are the main constituents of body fat in humans and other animals, as well as vegetable fat. They are also present in the blood to enable the bidirectional transference of adipose fat and blood glucose from the liver, and are a major component of human skin oils (Wikipedia). De novo biosynthesis of triglycerides is also known as the phosphatidic acid pathway, and it is mainly associated with the liver and adipose tissue. All membrane-localized enzymes are coloured dark green in the image. First, dihydroxyacetone phosphate (or glycerone phosphate) from glycolysis is used by the cytosolic enzyme glycerol-3-phosphate dehydrogenase [NAD(+)] to synthesize sn-glycerol 3-phosphate. Second, the mitochondrial outer membrane enzyme glycerol-3-phosphate acyltransferase esterifies an acyl-group to the sn-1 position of sn-glycerol 3-phosphate to form 1-acyl-sn-glycerol 3-phosphate (lysophosphatidic acid or LPA). The next three steps are localized to the endoplasmic reticulum membrane. The enzyme 1-acyl-sn-glycerol-3-phosphate acyltransferase converts LPA into phosphatidic acid (1,2-diacyl-sn-glycerol 3-phosphate) by esterifying an acyl-group to the sn-2 position of the glycerol backbone. Next, magnesium-dependent phosphatidate phosphatase catalyzes the conversion of phosphatidic acid into diacylglycerol. Last, the enzyme diacylglycerol O-acyltransferase synthesizes triacylglycerol from diacylglycerol and a fatty acyl-CoA.

## Reactions and transport
1. NADH + Dihydroxyacetone phosphate + Hydrogen Ion => NAD + Glycerol 3-phosphate; catalysed by Glycerol-3-phosphate dehydrogenase [NAD(+)], cytoplasmic (Gpd1l)
2. Isoeicosanoyl-CoA + Glycerol 3-phosphate => Coenzyme A + LPA(i-20:0/0:0); catalysed by Glycerol-3-phosphate acyltransferase 2, mitochondrial (Gpat2)
3. Transport: LPA(i-20:0/0:0) [Mitochondrial Outer Membrane] => LPA(i-20:0/0:0) [Endoplasmic Reticulum Membrane]
4. LPA(i-20:0/0:0) + Isotridecanoyl-CoA => Coenzyme A + PA(i-20:0/i-13:0); catalysed by 1-acylglycerol-3-phosphate O-acyltransferase 1
5. PA(i-20:0/i-13:0) + Water => DG(i-20:0/i-13:0/0:0) + Phosphate; catalysed by Lipin 2
6. Isopentadecanoyl-CoA + DG(i-20:0/i-13:0/0:0) => Coenzyme A + TG(i-20:0/i-13:0/i-15:0); catalysed by Diacylglycerol O-acyltransferase (Dgat1)

## Linked pathways
Glycolysis via Dihydroxyacetone phosphate

## Proteins
Glycerol-3-phosphate dehydrogenase [NAD(+)] (Gpd1l, D3ZAP9); Glycerol-3-phosphate acyltransferase 2, mitochondrial (Gpat2, D3ZI76); 1-acylglycerol-3-phosphate O-acyltransferase 1; Lipin 2; Diacylglycerol O-acyltransferase 1 (Dgat1, Q9ERM3)

## Metabolites
Coenzyme A; DG(i-20:0/i-13:0/0:0); Dihydroxyacetone phosphate; Glycerol 3-phosphate; Hydrogen Ion; Isoeicosanoyl-CoA; Isopentadecanoyl-CoA; Isotridecanoyl-CoA; LPA(i-20:0/0:0); NAD; NADH; PA(i-20:0/i-13:0); Phosphate; TG(i-20:0/i-13:0/i-15:0); Water